Pathway: Metabolic pathways - Gleimia hominis (part 2 of 4)
KEGG pathway ghm01100
Organism: Gleimia hominis (Prokaryotes > Bacteria > Actinomycetota > Gleimia)
The steps and any description are KEGG's general ones. This genome's genes are matched to them by orthology.

[Reductive pentose phosphate cycle (Calvin cycle) (module M00165, partly present)]
(2) 3-Phospho-D-glycerate <=> 3-Phospho-D-glyceroyl phosphate. Reaction R01512 (CJ187_002945), as in step 3 of module M00002.
(3) 3-Phospho-D-glyceroyl phosphate <=> D-Glyceraldehyde 3-phosphate. Reaction R01061 (gap), as in step 2 of module M00002.
(4) D-Glyceraldehyde 3-phosphate <=> Glycerone phosphate. Reaction R01015 (tpiA), as in step 1 of module M00002.
(5) D-Glyceraldehyde 3-phosphate + Glycerone phosphate <=> D-Fructose 1,6-bisphosphate. D-Fructose 1,6-bisphosphate <=> Glycerone phosphate + D-Glyceraldehyde 3-phosphate (R01068, EC 4.1.2.13). Catalysed by fructose-bisphosphate aldolase, class II: CJ187_002535, fbaA (CJ187_009265).
(6) D-Fructose 1,6-bisphosphate <=> D-Fructose 6-phosphate. Reaction R00762. No gene is listed for this step.
(7) D-Fructose 6-phosphate + D-Glyceraldehyde 3-phosphate <=> D-Erythrose 4-phosphate + D-Xylulose 5-phosphate. Reaction R01067 (tkt), as in step 8 of module M00004.
(8) D-Erythrose 4-phosphate + Glycerone phosphate <=> Sedoheptulose 1,7-bisphosphate. Sedoheptulose 1,7-bisphosphate <=> Glycerone phosphate + D-Erythrose 4-phosphate (R01829, EC 4.1.2.13). Catalysed by fructose-bisphosphate aldolase, class II: CJ187_002535, fbaA.
(9) From the product of step 7: D-Erythrose 4-phosphate + D-Fructose 6-phosphate <=> Sedoheptulose 7-phosphate + D-Glyceraldehyde 3-phosphate. Reaction R08575 (tal, CJ187_007530), as in step 7 of module M00004.
(10) From the product of step 8: Sedoheptulose 1,7-bisphosphate <=> Sedoheptulose 7-phosphate. Reaction R01845. No gene is listed for this step.
(11) Sedoheptulose 7-phosphate + D-Glyceraldehyde 3-phosphate <=> D-Ribose 5-phosphate + D-Xylulose 5-phosphate. Reaction R01641 (tkt), as in step 6 of module M00004.
(12) D-Ribose 5-phosphate <=> D-Ribulose 5-phosphate. Reaction R01056 (CJ187_000090, CJ187_001760), as in step 5 of module M00004.
(13) From the product of step 11: D-Xylulose 5-phosphate <=> D-Ribulose 5-phosphate. Reaction R01529 (rpe), as in step 4 of module M00004.
(14) D-Ribulose 5-phosphate <=> D-Ribulose 1,5-bisphosphate. Reaction R01523. No gene is listed for this step.

[Heme biosynthesis, plants and bacteria, glutamate => heme (module M00121, partly present)]
(1) L-Glutamate <=> L-Glutamyl-tRNA(Glu). tRNA(Glu) + L-Glutamate + ATP <=> L-Glutamyl-tRNA(Glu) + Diphosphate + AMP (R05578, EC 6.1.1.17). Catalysed by glutamyl-tRNA synthetase: gltX (CJ187_004735), gluQRS (CJ187_007080).
(2) L-Glutamyl-tRNA(Glu) <=> (S)-4-Amino-5-oxopentanoate. L-Glutamyl-tRNA(Glu) + NADPH + H+ <=> (S)-4-Amino-5-oxopentanoate + tRNA(Glu) + NADP+ (R04109, EC 1.2.1.70). Catalysed by glutamyl-tRNA reductase: CJ187_007225.
(3) (S)-4-Amino-5-oxopentanoate <=> 5-Aminolevulinate. 5-Aminolevulinate <=> (S)-4-Amino-5-oxopentanoate (R02272, EC 5.4.3.8). Catalysed by glutamate-1-semialdehyde 2,1-aminomutase: hemL (CJ187_007280).
(4) 5-Aminolevulinate <=> Porphobilinogen. 2 5-Aminolevulinate <=> Porphobilinogen + 2 H2O (R00036, EC 4.2.1.24). Catalysed by porphobilinogen synthase: hemB (CJ187_007250).
(5) Porphobilinogen <=> Hydroxymethylbilane. Reaction R00084. No gene is listed for this step.
(6) Hydroxymethylbilane <=> Uroporphyrinogen III. Hydroxymethylbilane <=> Uroporphyrinogen III + H2O (R03165, EC 4.2.1.75). Catalysed by uroporphyrinogen III methyltransferase / synthase: CJ187_007245.
(7) Uroporphyrinogen III <=> Coproporphyrinogen III. Uroporphyrinogen III <=> Coproporphyrinogen III + 4 CO2 (R03197, EC 4.1.1.37). Catalysed by uroporphyrinogen decarboxylase: hemE (CJ187_007230).
(8) Coproporphyrinogen III <=> Protoporphyrinogen IX. Reaction R03220 or R06895. No gene is listed for this step.
(9) Protoporphyrinogen IX <=> Protoporphyrin. Protoporphyrinogen IX + 3 Oxygen <=> Protoporphyrin + 3 Hydrogen peroxide (R03222, EC 1.3.3.4). Catalysed by protoporphyrinogen/coproporphyrinogen III oxidase: CJ187_007235. Alternatively: Protoporphyrinogen IX + 3 Quinone <=> Protoporphyrin + 3 Hydroquinone (R09489, EC 1.3.5.3). Catalysed by menaquinone-dependent protoporphyrinogen oxidase: CJ187_004380.
(10) Protoporphyrin <=> Heme. Protoporphyrin + Fe2+ <=> Heme + 2 H+ (R00310, EC 4.98.1.1). Catalysed by protoporphyrin/coproporphyrin ferrochelatase: CJ187_007220.

[Gluconeogenesis, oxaloacetate => fructose-6P (module M00003, partly present)]
(1) Oxaloacetate <=> Phosphoenolpyruvate. GTP + Oxaloacetate <=> GDP + Phosphoenolpyruvate + CO2 (R00431, EC 4.1.1.32). Catalysed by phosphoenolpyruvate carboxykinase (GTP): CJ187_006770, CJ187_009085. Alternatively: ITP + Oxaloacetate <=> IDP + Phosphoenolpyruvate + CO2 (R00726, EC 4.1.1.32). Catalysed by phosphoenolpyruvate carboxykinase (GTP): CJ187_006770, CJ187_009085.
(2) Phosphoenolpyruvate <=> 2-Phospho-D-glycerate. Reaction R00658 (eno), as in step 5 of module M00002.
(3) 2-Phospho-D-glycerate <=> 3-Phospho-D-glycerate. Reaction R01518 (CJ187_008970), as in step 4 of module M00002.
(4) 3-Phospho-D-glycerate <=> 3-Phospho-D-glyceroyl phosphate. Reaction R01512 (CJ187_002945), as in step 3 of module M00002.
(5) 3-Phospho-D-glyceroyl phosphate <=> D-Glyceraldehyde 3-phosphate. Reaction R01061 (gap), as in step 2 of module M00002.
(6) D-Glyceraldehyde 3-phosphate <=> Glycerone phosphate. Reaction R01015 (tpiA), as in step 1 of module M00002.
(7) Glycerone phosphate + D-Glyceraldehyde 3-phosphate <=> D-Fructose 1,6-bisphosphate. Reaction R01068 (CJ187_002535, fbaA), as in step 5 of module M00165.
(8) D-Fructose 1,6-bisphosphate <=> D-Fructose 6-phosphate. Reaction R00762. No gene is listed for this step.

[C5 isoprenoid biosynthesis, non-mevalonate pathway (module M00096, partly present)]
(1) D-Glyceraldehyde 3-phosphate + Pyruvate <=> 1-Deoxy-D-xylulose 5-phosphate. Pyruvate + D-Glyceraldehyde 3-phosphate <=> 1-Deoxy-D-xylulose 5-phosphate + CO2 (R05636, EC 2.2.1.7). Catalysed by 1-deoxy-D-xylulose-5-phosphate synthase: dxs (CJ187_003590).
(2) 1-Deoxy-D-xylulose 5-phosphate <=> 2-C-Methyl-D-erythritol 4-phosphate. 2-C-Methyl-D-erythritol 4-phosphate + NADP+ <=> 1-Deoxy-D-xylulose 5-phosphate + NADPH + H+ (R05688, EC 1.1.1.267). Catalysed by 1-deoxy-D-xylulose-5-phosphate reductoisomerase: dxr (CJ187_004490).
(3) 2-C-Methyl-D-erythritol 4-phosphate <=> 4-(Cytidine 5'-diphospho)-2-C-methyl-D-erythritol. 2-C-Methyl-D-erythritol 4-phosphate + CTP <=> 4-(Cytidine 5'-diphospho)-2-C-methyl-D-erythritol + Diphosphate (R05633, EC 2.7.7.60). Catalysed by 2-C-methyl-D-erythritol 4-phosphate cytidylyltransferase: CJ187_008980.
(4) 4-(Cytidine 5'-diphospho)-2-C-methyl-D-erythritol <=> 2-Phospho-4-(cytidine 5'-diphospho)-2-C-methyl-D-erythritol. 4-(Cytidine 5'-diphospho)-2-C-methyl-D-erythritol + ATP <=> 2-Phospho-4-(cytidine 5'-diphospho)-2-C-methyl-D-erythritol + ADP (R05634, EC 2.7.1.148). Catalysed by 4-diphosphocytidyl-2-C-methyl-D-erythritol kinase: ispE (CJ187_001025).
(5) 2-Phospho-4-(cytidine 5'-diphospho)-2-C-methyl-D-erythritol <=> 2-C-Methyl-D-erythritol 2,4-cyclodiphosphate. 2-Phospho-4-(cytidine 5'-diphospho)-2-C-methyl-D-erythritol <=> 2-C-Methyl-D-erythritol 2,4-cyclodiphosphate + CMP (R05637, EC 4.6.1.12). Catalysed by 2-C-methyl-D-erythritol 2,4-cyclodiphosphate synthase: ispF (CJ187_008990).
(6) 2-C-Methyl-D-erythritol 2,4-cyclodiphosphate <=> 1-Hydroxy-2-methyl-2-butenyl 4-diphosphate. 2-C-Methyl-D-erythritol 2,4-cyclodiphosphate + 2 Reduced ferredoxin <=> 1-Hydroxy-2-methyl-2-butenyl 4-diphosphate + H2O + 2 Oxidized ferredoxin (R08689, EC 1.17.7.1). Catalysed by (E)-4-hydroxy-3-methylbut-2-enyl-diphosphate synthase: ispG (CJ187_004480). Alternatively: 1-Hydroxy-2-methyl-2-butenyl 4-diphosphate + H2O + Oxidized flavodoxin <=> 2-C-Methyl-D-erythritol 2,4-cyclodiphosphate + Reduced flavodoxin (R10859, EC 1.17.7.3). Catalysed by (E)-4-hydroxy-3-methylbut-2-enyl-diphosphate synthase: ispG.
(7) 1-Hydroxy-2-methyl-2-butenyl 4-diphosphate <=> Isopentenyl diphosphate. 1-Hydroxy-2-methyl-2-butenyl 4-diphosphate + 2 Reduced ferredoxin + 2 H+ <=> Isopentenyl diphosphate + 2 Oxidized ferredoxin + H2O (R05884, EC 1.17.7.4). Catalysed by 4-hydroxy-3-methylbut-2-en-1-yl diphosphate reductase: CJ187_005155.
(8) Isopentenyl diphosphate <=> Dimethylallyl diphosphate. Reaction R01123. No gene is listed for this step.

[Valine/isoleucine biosynthesis, pyruvate => valine / 2-oxobutanoate => isoleucine (module M00019, partly present)]
(1) Pyruvate <=> (S)-2-Acetolactate. Reaction R00226. No gene is listed for this step.
(2) (S)-2-Acetolactate <=> 3-Hydroxy-3-methyl-2-oxobutanoic acid (R05071, EC 1.1.1.86). Catalysed by ketol-acid reductoisomerase: ilvC (CJ187_004810).
(3) 3-Hydroxy-3-methyl-2-oxobutanoic acid => (R)-2,3-Dihydroxy-3-methylbutanoate. (R)-2,3-Dihydroxy-3-methylbutanoate + NADP+ <=> 3-Hydroxy-3-methyl-2-oxobutanoic acid + NADPH + H+ (R04440, EC 1.1.1.86). Catalysed by ketol-acid reductoisomerase: ilvC.
  Alternative to steps 2-3: (S)-2-Acetolactate => (R)-2,3-Dihydroxy-3-methylbutanoate. (R)-2,3-Dihydroxy-3-methylbutanoate + NADP+ <=> (S)-2-Acetolactate + NADPH + H+ (R04439, EC 1.1.1.86). Catalysed by ketol-acid reductoisomerase: ilvC.
(4) (R)-2,3-Dihydroxy-3-methylbutanoate <=> 3-Methyl-2-oxobutanoic acid. Reaction R04441. No gene is listed for this step.
(5) 3-Methyl-2-oxobutanoic acid <=> L-Valine. L-Valine + 2-Oxoglutarate <=> 3-Methyl-2-oxobutanoic acid + L-Glutamate (R01214, EC 2.6.1.42). Catalysed by branched-chain amino acid aminotransferase: CJ187_004800.
(6) New starting compound: 2-Oxobutanoate <=> (S)-2-Aceto-2-hydroxybutanoate. Reaction R08648. No gene is listed for this step.
(7) (S)-2-Aceto-2-hydroxybutanoate <=> (R)-3-Hydroxy-3-methyl-2-oxopentanoate (R05069, EC 1.1.1.86). Catalysed by ketol-acid reductoisomerase: ilvC.
(8) (R)-3-Hydroxy-3-methyl-2-oxopentanoate => (R)-2,3-Dihydroxy-3-methylpentanoate. (R)-2,3-Dihydroxy-3-methylpentanoate + NADP+ <=> (R)-3-Hydroxy-3-methyl-2-oxopentanoate + NADPH + H+ (R05068, EC 1.1.1.86). Catalysed by ketol-acid reductoisomerase: ilvC.
(9) (R)-2,3-Dihydroxy-3-methylpentanoate <=> (S)-3-Methyl-2-oxopentanoic acid. Reaction R05070. No gene is listed for this step.
(10) (S)-3-Methyl-2-oxopentanoic acid <=> L-Isoleucine. L-Isoleucine + 2-Oxoglutarate <=> (S)-3-Methyl-2-oxopentanoic acid + L-Glutamate (R02199, EC 2.6.1.42). Catalysed by branched-chain amino acid aminotransferase: CJ187_004800.

[Menaquinone biosynthesis, chorismate (+ polyprenyl-PP) => menaquinol (module M00116, partly present)]
(1) Chorismate <=> Isochorismate (R01717, EC 5.4.4.2). Catalysed by menaquinone-specific isochorismate synthase: CJ187_000235.
(2) Isochorismate <=> 2-Succinyl-5-enolpyruvyl-6-hydroxy-3-cyclohexene-1-carboxylate. Isochorismate + 2-Oxoglutarate <=> 2-Succinyl-5-enolpyruvyl-6-hydroxy-3-cyclohexene-1-carboxylate + CO2 (R08165, EC 2.2.1.9). Catalysed by 2-succinyl-5-enolpyruvyl-6-hydroxy-3-cyclohexene-1-carboxylate synthase: menD (CJ187_000225).
(3) 2-Succinyl-5-enolpyruvyl-6-hydroxy-3-cyclohexene-1-carboxylate <=> (1R,6R)-6-Hydroxy-2-succinylcyclohexa-2,4-diene-1-carboxylate. Reaction R08166. No gene is listed for this step.
(4) (1R,6R)-6-Hydroxy-2-succinylcyclohexa-2,4-diene-1-carboxylate <=> 2-Succinylbenzoate. 2-Succinylbenzoate + H2O <=> (1R,6R)-6-Hydroxy-2-succinylcyclohexa-2,4-diene-1-carboxylate (R04031, EC 4.2.1.113). Catalysed by o-succinylbenzoate synthase: CJ187_000220.
(5) 2-Succinylbenzoate <=> 2-Succinylbenzoyl-CoA. ATP + 2-Succinylbenzoate + CoA <=> AMP + Diphosphate + 2-Succinylbenzoyl-CoA (R04030, EC 6.2.1.26). Catalysed by o-succinylbenzoate---CoA ligase: CJ187_000160.
(6) 2-Succinylbenzoyl-CoA <=> 1,4-Dihydroxy-2-naphthoyl-CoA. 2-Succinylbenzoyl-CoA <=> 1,4-Dihydroxy-2-naphthoyl-CoA + H2O (R07263, EC 4.1.3.36). Catalysed by naphthoate synthase: CJ187_000165.
(7) 1,4-Dihydroxy-2-naphthoyl-CoA <=> 1,4-Dihydroxy-2-naphthoate. Reaction R07262. No gene is listed for this step.
(8) 1,4-Dihydroxy-2-naphthoate + all-trans-Polyprenyl diphosphate <=> Demethylmenaquinol. all-trans-Polyprenyl diphosphate + 1,4-Dihydroxy-2-naphthoate <=> Demethylmenaquinol + Diphosphate + CO2 (R10757, EC 2.5.1.74). Catalysed by 1,4-dihydroxy-2-naphthoate polyprenyltransferase: CJ187_000155.
(9) Demethylmenaquinol <=> Menaquinol. Demethylmenaquinol + S-Adenosyl-L-methionine <=> Menaquinol + S-Adenosyl-L-homocysteine (R09736, EC 2.1.1.163). Catalysed by demethylmenaquinone methyltransferase / 2-methoxy-6-polyprenyl-1,4-benzoquinol methylase: ubiE (CJ187_000240).

[Heme biosynthesis, bacteria, glutamyl-tRNA => coproporphyrin III => heme (module M00926, partly present)]
(1) L-Glutamyl-tRNA(Glu) <=> (S)-4-Amino-5-oxopentanoate. Reaction R04109 (CJ187_007225), as in step 2 of module M00121.
(2) (S)-4-Amino-5-oxopentanoate <=> 5-Aminolevulinate. Reaction R02272 (hemL), as in step 3 of module M00121.
(3) 5-Aminolevulinate <=> Porphobilinogen. Reaction R00036 (hemB), as in step 4 of module M00121.
(4) Porphobilinogen <=> Hydroxymethylbilane. Reaction R00084. No gene is listed for this step.
(5) Hydroxymethylbilane <=> Uroporphyrinogen III. Reaction R03165 (CJ187_007245), as in step 6 of module M00121.
(6) Uroporphyrinogen III <=> Coproporphyrinogen III. Reaction R03197 (hemE), as in step 7 of module M00121.
(7) Coproporphyrinogen III <=> Coproporphyrin III. Coproporphyrinogen III + 3 Oxygen <=> Coproporphyrin III + 3 Hydrogen peroxide (R04178, EC 1.3.3.15). Catalysed by protoporphyrinogen/coproporphyrinogen III oxidase: CJ187_007235.
(8) Coproporphyrin III <=> Fe-coproporphyrin III. Fe-coproporphyrin III + 2 H+ <=> Coproporphyrin III + Fe2+ (R11329, EC 4.99.1.9). Catalysed by protoporphyrin/coproporphyrin ferrochelatase: CJ187_007220.
(9) Fe-coproporphyrin III <=> Heme. Reaction R11522. No gene is listed for this step.

[Shikimate pathway, phosphoenolpyruvate + erythrose-4P => chorismate (module M00022, partly present)]
(1) Phosphoenolpyruvate + D-Erythrose 4-phosphate <=> 2-Dehydro-3-deoxy-D-arabino-heptonate 7-phosphate. Phosphoenolpyruvate + D-Erythrose 4-phosphate + H2O <=> 2-Dehydro-3-deoxy-D-arabino-heptonate 7-phosphate + Orthophosphate (R01826, EC 2.5.1.54). Catalysed by 3-deoxy-7-phosphoheptulonate synthase: CJ187_003710.
(2) 2-Dehydro-3-deoxy-D-arabino-heptonate 7-phosphate <=> 3-Dehydroquinate. 2-Dehydro-3-deoxy-D-arabino-heptonate 7-phosphate <=> 3-Dehydroquinate + Orthophosphate (R03083, EC 4.2.3.4). Catalysed by 3-dehydroquinate synthase: aroB (CJ187_003315).
(3) 3-Dehydroquinate <=> 3-Dehydroshikimate. 3-Dehydroquinate <=> 3-Dehydroshikimate + H2O (R03084, EC 4.2.1.10). Catalysed by 3-dehydroquinate dehydratase I: CJ187_002315.
(4) 3-Dehydroshikimate <=> Shikimate. Reaction R02413. No gene is listed for this step.
(5) Shikimate <=> Shikimate 3-phosphate. ATP + Shikimate <=> ADP + Shikimate 3-phosphate (R02412, EC 2.7.1.71). Catalysed by shikimate kinase: CJ187_003310, CJ187_003320.
(6) Shikimate 3-phosphate <=> 5-O-(1-Carboxyvinyl)-3-phosphoshikimate. Phosphoenolpyruvate + Shikimate 3-phosphate <=> Orthophosphate + 5-O-(1-Carboxyvinyl)-3-phosphoshikimate (R03460, EC 2.5.1.19). Catalysed by 3-phosphoshikimate 1-carboxyvinyltransferase: aroA (CJ187_001605).
(7) 5-O-(1-Carboxyvinyl)-3-phosphoshikimate <=> Chorismate. 5-O-(1-Carboxyvinyl)-3-phosphoshikimate <=> Chorismate + Orthophosphate (R01714, EC 4.2.3.5). Catalysed by chorismate synthase: aroC (CJ187_003325).

[Trehalose biosynthesis, D-glucose-1P => trehalose (module M00565, partly present)]
(1) D-Glucose 1-phosphate <=> ADP-glucose. ATP + D-Glucose 1-phosphate <=> Diphosphate + ADP-glucose (R00948, EC 2.7.7.27). Catalysed by glucose-1-phosphate adenylyltransferase: glgC (CJ187_002630).
(2) ADP-glucose <=> Amylose. Reaction R02421. No gene is listed for this step.
(3) Amylose <=> Starch (R02110, EC 2.4.1.18). Catalysed by 1,4-alpha-glucan branching enzyme: glgB (CJ187_001895).
(4) Starch <=> Maltodextrin. Starch + n H2O <=> (n+1) Maltodextrin (R11261, EC 3.2.1.68). Catalysed by isoamylase: glgX (CJ187_001920), glgX (CJ187_003560).
(5) Maltodextrin <=> 1-alpha-D-[(1->4)-alpha-D-Glucosyl](n-1)-alpha-D-glucopyranoside (R01824, EC 5.4.99.15). Catalysed by (1->4)-alpha-D-glucan 1-alpha-D-glucosylmutase: treY (CJ187_003565).
(6) 1-alpha-D-[(1->4)-alpha-D-Glucosyl](n-1)-alpha-D-glucopyranoside <=> alpha,alpha-Trehalose. 1-alpha-D-[(1->4)-alpha-D-Glucosyl](n-1)-alpha-D-glucopyranoside + H2O <=> alpha,alpha-Trehalose + Maltodextrin (R11256, EC 3.2.1.141). Catalysed by maltooligosyltrehalose trehalohydrolase: treZ (CJ187_003570).

[Pyrimidine deoxyribonucleotide biosynthesis, UDP => dTTP (module M00938, partly present)]
(1) UDP <=> dUDP. Reaction R02018 (nrdE, nrdF), as in step 7 of module M00053.
(2) dUDP <=> dUTP. Reaction R02331 (ndk), as in step 8 of module M00053.
(3) dUTP <=> dUMP. Reaction R02100. No gene is listed for this step.
(4) dUMP <=> dTMP. dUMP + 5,10-Methylenetetrahydrofolate <=> Dihydrofolate + dTMP (R02101, EC 2.1.1.45). Catalysed by thymidylate synthase: CJ187_004915.
(5) dTMP <=> dTDP. ATP + dTMP <=> ADP + dTDP (R02094, EC 2.7.4.9). Catalysed by dTMP kinase: tmk (CJ187_008755).
(6) dTDP <=> dTTP. ATP + dTDP <=> ADP + dTTP (R02093, EC 2.7.4.6). Catalysed by nucleoside-diphosphate kinase: ndk.

[Pantothenate biosynthesis, valine/L-aspartate => pantothenate (module M00119, partly present)]
(1) L-Valine <=> 3-Methyl-2-oxobutanoic acid. Reaction R01214 (CJ187_004800), as in step 5 of module M00019.
(2) 3-Methyl-2-oxobutanoic acid <=> 2-Dehydropantoate. 5,10-Methylenetetrahydrofolate + 3-Methyl-2-oxobutanoic acid + H2O <=> Tetrahydrofolate + 2-Dehydropantoate (R01226, EC 2.1.2.11). Catalysed by 3-methyl-2-oxobutanoate hydroxymethyltransferase: panB (CJ187_004395).
(3) 2-Dehydropantoate <=> (R)-Pantoate. Reaction R02472. No gene is listed for this step.
(4) New starting compound: L-Aspartate <=> beta-Alanine. L-Aspartate <=> beta-Alanine + CO2 (R00489, EC 4.1.1.11). Catalysed by aspartate 1-decarboxylase: CJ187_005800.
(5) (R)-Pantoate + beta-Alanine <=> Pantothenate. ATP + (R)-Pantoate + beta-Alanine <=> AMP + Diphosphate + Pantothenate (R02473, EC 6.3.2.1). Catalysed by pantoate--beta-alanine ligase: panC (CJ187_005805).

[Fatty acid biosynthesis, initiation (module M00082, partly present)]
(1) Acetyl-CoA <=> Malonyl-CoA. ATP + Acetyl-CoA + HCO3- <=> ADP + Orthophosphate + Malonyl-CoA (R00742, EC 6.4.1.2). Catalysed by acetyl-CoA/propionyl-CoA/long-chain acyl-CoA carboxylase, biotin carboxylase, biotin carboxyl carrier protein: CJ187_008940.
(2) Malonyl-CoA <=> Malonyl-[acyl-carrier protein]. Malonyl-CoA + Acyl-carrier protein <=> CoA + Malonyl-[acyl-carrier protein] (R01626, EC 2.3.1.-). Catalysed by fatty acid synthase, bacteria type: CJ187_008950.
(3) From the substrate of step 1: Acetyl-CoA <=> Acetyl-[acyl-carrier protein]. Acetyl-CoA + Acyl-carrier protein <=> CoA + Acetyl-[acyl-carrier protein] (R01624, EC 2.3.1.-). Catalysed by fatty acid synthase, bacteria type: CJ187_008950.
(4) Acetyl-[acyl-carrier protein] + Malonyl-[acyl-carrier protein] <=> Acetoacetyl-[acp]. Reaction R04355 (CJ187_008950), as in step 1 of module M00083.

[Molybdenum cofactor biosynthesis, GTP => molybdenum cofactor (module M00880, partly present)]
(1) GTP <=> (8S)-3',8-Cyclo-7,8-dihydroguanosine 5'-triphosphate. GTP + S-Adenosyl-L-methionine + Reduced acceptor <=> (8S)-3',8-Cyclo-7,8-dihydroguanosine 5'-triphosphate + 5'-Deoxyadenosine + L-Methionine + Acceptor (R09394, EC 4.1.99.22). Catalysed by GTP 3',8-cyclase: moaA (CJ187_001700).
(2) (8S)-3',8-Cyclo-7,8-dihydroguanosine 5'-triphosphate <=> Precursor Z. (8S)-3',8-Cyclo-7,8-dihydroguanosine 5'-triphosphate + H2O <=> Precursor Z + Diphosphate (R11372, EC 4.6.1.17). Catalysed by cyclic pyranopterin monophosphate synthase: moaC (CJ187_001650).
(3) Precursor Z <=> Molybdopterin. Precursor Z + 2 Thiocarboxy-[sulfur-carrier protein] <=> Molybdopterin + 2 Sulfur-carrier protein (R09395, EC 2.8.1.12). Catalysed by molybdopterin synthase catalytic subunit: CJ187_001690.
(4) Molybdopterin <=> Adenylated molybdopterin. Reaction R09726. No gene is listed for this step.
(5) Adenylated molybdopterin <=> Molybdoenzyme molybdenum cofactor. Adenylated molybdopterin + Molybdate <=> Molybdoenzyme molybdenum cofactor + AMP + H2O (R09735, EC 2.10.1.1). Catalysed by molybdopterin molybdotransferase: CJ187_001640, CJ187_005530.

[Adenine ribonucleotide degradation, AMP => Urate (module M00958, partly present)]
(1) AMP <=> IMP. Reaction R00181. No gene is listed for this step.
(2) IMP <=> Inosine. IMP + H2O <=> Inosine + Orthophosphate (R01126, EC 3.1.3.5). Catalysed by 5'-nucleotidase: CJ187_004340; 5'-nucleotidase: CJ187_009255.
(3) From the substrate of step 1: AMP <=> Adenosine. AMP + H2O <=> Adenosine + Orthophosphate (R00183, EC 3.1.3.5). Catalysed by 5'-nucleotidase: CJ187_004340; 5'-nucleotidase: CJ187_009255.
(4) Adenosine <=> Inosine. Adenosine + H2O <=> Inosine + Ammonia (R01560, EC 3.5.4.4). Catalysed by adenosine deaminase: CJ187_000405; purine-nucleoside/S-methyl-5'-thioadenosine phosphorylase / adenosine deaminase: CJ187_004115.
(5) Inosine <=> Hypoxanthine. Inosine + Orthophosphate <=> Hypoxanthine + alpha-D-Ribose 1-phosphate (R01863, EC 2.4.2.1). Catalysed by purine-nucleoside phosphorylase: CJ187_001125; purine-nucleoside phosphorylase: deoD (CJ187_003770); purine-nucleoside/S-methyl-5'-thioadenosine phosphorylase / adenosine deaminase: CJ187_004115.
(6) Hypoxanthine <=> Xanthine. Reaction R01768 or R01769. No gene is listed for this step.
(7) Xanthine <=> Urate. Reaction R02103 or R02107. No gene is listed for this step.

[C10-C20 isoprenoid biosynthesis, bacteria (module M00364, partly present)]
(1) Dimethylallyl diphosphate + Isopentenyl diphosphate <=> Geranyl diphosphate. Dimethylallyl diphosphate + Isopentenyl diphosphate <=> Diphosphate + Geranyl diphosphate (R01658, EC 2.5.1.1). Catalysed by geranylgeranyl diphosphate synthase, type I: CJ187_003695.
(2) Geranyl diphosphate + Isopentenyl diphosphate <=> trans,trans-Farnesyl diphosphate. Geranyl diphosphate + Isopentenyl diphosphate <=> Diphosphate + trans,trans-Farnesyl diphosphate (R02003, EC 2.5.1.10). Catalysed by geranylgeranyl diphosphate synthase, type I: CJ187_003695.
(3) trans,trans-Farnesyl diphosphate + Isopentenyl diphosphate <=> Geranylgeranyl diphosphate. trans,trans-Farnesyl diphosphate + Isopentenyl diphosphate <=> Diphosphate + Geranylgeranyl diphosphate (R02061, EC 2.5.1.29). Catalysed by geranylgeranyl diphosphate synthase, type I: CJ187_003695.

[C1-unit interconversion, prokaryotes (module M00140, partly present)]
(1) Tetrahydrofolate <=> 5,10-Methylenetetrahydrofolate. 5,10-Methylenetetrahydrofolate + Glycine + H2O <=> Tetrahydrofolate + L-Serine (R00945, EC 2.1.2.1). Catalysed by glycine hydroxymethyltransferase: glyA (CJ187_005275).
(2) 5,10-Methylenetetrahydrofolate <=> 5,10-Methenyltetrahydrofolate. 5,10-Methylenetetrahydrofolate + NADP+ <=> 5,10-Methenyltetrahydrofolate + NADPH (R01220, EC 1.5.1.5). Catalysed by methylenetetrahydrofolate dehydrogenase (NADP+) / methenyltetrahydrofolate cyclohydrolase: CJ187_005270.
(3) 5,10-Methenyltetrahydrofolate <=> 10-Formyltetrahydrofolate. 5,10-Methenyltetrahydrofolate + H2O <=> 10-Formyltetrahydrofolate + H+ (R01655, EC 3.5.4.9). Catalysed by methylenetetrahydrofolate dehydrogenase (NADP+) / methenyltetrahydrofolate cyclohydrolase: CJ187_005270.
(4) 10-Formyltetrahydrofolate <=> Tetrahydrofolate. Reaction R00943. No gene is listed for this step.

[Denitrification, nitrate => nitrogen (module M00529, partly present)]
(1) Nitrate <=> Nitrite. Reaction R00798 (CJ187_008600, narH, narI), as in step 1 of module M00530.
(2) Nitrite <=> Nitric oxide. Nitric oxide + H2O + Ferricytochrome c <=> Nitrite + Ferrocytochrome c + H+ (R00783, EC 1.7.2.1). Catalysed by nitrite reductase (NO-forming): CJ187_004335. Alternatively: Nitric oxide + H2O + Oxidized azurin <=> Nitrite + Reduced azurin + H+ (R00785, EC 1.7.2.1). Catalysed by nitrite reductase (NO-forming): CJ187_004335.
(3) Nitric oxide <=> Nitrous oxide. Reaction R00294. No gene is listed for this step.
(4) Nitrous oxide <=> Nitrogen. Reaction R02804. No gene is listed for this step.

[Galactose degradation, Leloir pathway, galactose => alpha-D-glucose-1P (module M00632, partly present)]
(1) D-Galactose <=> alpha-D-Galactose (R10619, EC 5.1.3.3). Catalysed by aldose 1-epimerase: CJ187_008360.
(2) alpha-D-Galactose <=> alpha-D-Galactose 1-phosphate. ATP + alpha-D-Galactose <=> ADP + alpha-D-Galactose 1-phosphate (R01092, EC 2.7.1.6). Catalysed by galactokinase: galK (CJ187_006195).
(3) alpha-D-Galactose 1-phosphate + UDP-glucose <=> UDP-alpha-D-galactose + D-Glucose 1-phosphate. Reaction R00955. No gene is listed for this step.
(4) UDP-alpha-D-galactose <=> UDP-glucose. UDP-glucose <=> UDP-alpha-D-galactose (R00291, EC 5.1.3.2). Catalysed by UDP-glucose 4-epimerase: galE (CJ187_001465).

[Serine biosynthesis, glycerate-3P => serine (module M00020, partly present)]
(1) 3-Phospho-D-glycerate <=> 3-Phosphonooxypyruvate. 3-Phospho-D-glycerate + NAD+ <=> 3-Phosphonooxypyruvate + NADH + H+ (R01513, EC 1.1.1.95). Catalysed by D-3-phosphoglycerate dehydrogenase / 2-oxoglutarate reductase: serA (CJ187_002600).
(2) 3-Phosphonooxypyruvate <=> O-Phospho-L-serine. O-Phospho-L-serine + 2-Oxoglutarate <=> 3-Phosphonooxypyruvate + L-Glutamate (R04173, EC 2.6.1.52). Catalysed by phosphoserine aminotransferase: serC (CJ187_005640).
(3) O-Phospho-L-serine <=> L-Serine. Reaction R00582. No gene is listed for this step.

[Methionine degradation (module M00035, partly present)]
(1) L-Methionine <=> S-Adenosyl-L-methionine. Orthophosphate + Diphosphate + S-Adenosyl-L-methionine <=> ATP + L-Methionine + H2O (R00177, EC 2.5.1.6). Catalysed by S-adenosylmethionine synthetase: metK (CJ187_003275), metK (CJ187_006535), metK (CJ187_008140).
(2) S-Adenosyl-L-methionine <=> S-Adenosyl-L-homocysteine. S-Adenosyl-L-methionine + DNA cytosine <=> S-Adenosyl-L-homocysteine + 5-Methylcytosine in DNA (R04858, EC 2.1.1.37). Catalysed by DNA (cytosine-5)-methyltransferase 1: CJ187_003140, CJ187_006545.
(3) S-Adenosyl-L-homocysteine <=> L-Homocysteine. Reaction R00192. No gene is listed for this step.
(4) L-Serine + L-Homocysteine <=> L-Cystathionine. Reaction R01290. No gene is listed for this step.

[Glycogen degradation, glycogen => glucose-6P (module M00855, partly present)]
(1) Starch <=> D-Glucose 1-phosphate. Starch + Orthophosphate <=> Amylose + D-Glucose 1-phosphate (R02111, EC 2.4.1.1). Catalysed by glycogen phosphorylase: CJ187_008675; 4-alpha-glucanotransferase: malQ (CJ187_002070).
(2) D-Glucose 1-phosphate <=> D-Glucose 6-phosphate (R08639, EC 5.4.2.2). Catalysed by phosphoglucomutase: pgm.

[Guanine ribonucleotide degradation, GMP => Urate (module M00959, partly present)]
(1) GMP <=> Guanosine. GMP + H2O <=> Guanosine + Orthophosphate (R01227, EC 3.1.3.5). Catalysed by 5'-nucleotidase: CJ187_004340; 5'-nucleotidase: CJ187_009255.
(2) Guanosine <=> Guanine. Guanosine + Orthophosphate <=> Guanine + alpha-D-Ribose 1-phosphate (R02147, EC 2.4.2.1). Catalysed by purine-nucleoside phosphorylase: CJ187_001125; purine-nucleoside phosphorylase: deoD; purine-nucleoside/S-methyl-5'-thioadenosine phosphorylase / adenosine deaminase: CJ187_004115.
(3) Guanine <=> Xanthine. Reaction R01676. No gene is listed for this step.
(4) Xanthine <=> Urate. Reaction R02103 or R02107. No gene is listed for this step.

[Further reactions]
  3-Oxopropanoate <=> 3-Hydroxypropanoate. 3-Hydroxypropanoate + NADP+ <=> 3-Oxopropanoate + NADPH + H+ (R09289, EC 1.1.1.-). Catalysed by 3-hydroxypropanoate dehydrogenase: CJ187_000710.
  Propanoyl-CoA <=> (S)-Methylmalonyl-CoA. ATP + Propanoyl-CoA + HCO3- <=> ADP + Orthophosphate + (S)-Methylmalonyl-CoA (R01859, EC 6.4.1.3). Catalysed by propionyl-CoA carboxylase beta subunit: CJ187_008945; acetyl-CoA/propionyl-CoA/long-chain acyl-CoA carboxylase, biotin carboxylase, biotin carboxyl carrier protein: CJ187_008940.
  Pyruvate <=> Phosphoenolpyruvate. ATP + Pyruvate + Orthophosphate <=> AMP + Phosphoenolpyruvate + Diphosphate (R00206, EC 2.7.9.1). Catalysed by pyruvate, orthophosphate dikinase: ppdK (CJ187_009335).
  2-Oxoglutarate <=> L-Glutamate. L-Glutamate + NADP+ + H2O <=> 2-Oxoglutarate + Ammonia + NADPH + H+ (R00248, EC 1.4.1.3, 1.4.1.4). Catalysed by glutamate dehydrogenase (NAD(P)+): CJ187_004960; glutamate dehydrogenase (NADP+): gdhA (CJ187_009095).
  5'-Methylthioadenosine <=> 5-Methylthio-D-ribose. 5'-Methylthioadenosine + H2O <=> Adenine + 5-Methylthio-D-ribose (R01401, EC 3.2.2.9). Catalysed by adenosylhomocysteine nucleosidase: mtnN (CJ187_007905).
  5'-Methylthioadenosine <=> S-Methyl-5-thio-D-ribose 1-phosphate. 5'-Methylthioadenosine + Orthophosphate <=> Adenine + S-Methyl-5-thio-D-ribose 1-phosphate (R01402, EC 2.4.2.28). Catalysed by purine-nucleoside/S-methyl-5'-thioadenosine phosphorylase / adenosine deaminase: CJ187_004115.
  Uroporphyrinogen III <=> Precorrin 2. 2 S-Adenosyl-L-methionine + Uroporphyrinogen III <=> 2 S-Adenosyl-L-homocysteine + Precorrin 2 (R03194, EC 2.1.1.107). Catalysed by uroporphyrinogen III methyltransferase / synthase: CJ187_007245.
  1-(5'-Phosphoribosyl)-5-amino-4-(N-succinocarboxamide)-imidazole <=> 1-(5'-Phosphoribosyl)-5-amino-4-imidazolecarboxamide. 1-(5'-Phosphoribosyl)-5-amino-4-(N-succinocarboxamide)-imidazole <=> Fumarate + 1-(5'-Phosphoribosyl)-5-amino-4-imidazolecarboxamide (R04559, EC 4.3.2.2). Catalysed by adenylosuccinate lyase: purB.
  Dolichyl phosphate D-mannose + [Protein]-L-serine <=> (Man)1 (Ser/Thr)1. Dolichyl phosphate D-mannose + [Protein]-L-serine <=> Dolichyl phosphate + G13027 (R07620, EC 2.4.1.109). Catalysed by dolichyl-phosphate-mannose-protein mannosyltransferase: CJ187_005380.
  5-Oxopentanoate <=> Glutarate. 5-Oxopentanoate + NAD+ + H2O <=> Glutarate + NADH + H+ (R02401, EC 1.2.1.20). Catalysed by succinate-semialdehyde dehydrogenase / glutarate-semialdehyde dehydrogenase: CJ187_005870, CJ187_007175.
  L-2-Aminoadipate <=> 2-Oxoadipate. L-2-Aminoadipate + 2-Oxoglutarate <=> 2-Oxoadipate + L-Glutamate (R01939, EC 2.6.1.39). Catalysed by 2-aminoadipate transaminase: CJ187_007655.
  3-(Imidazol-4-yl)-2-oxopropyl phosphate <=> L-Histidinol phosphate. L-Histidinol phosphate + 2-Oxoglutarate <=> 3-(Imidazol-4-yl)-2-oxopropyl phosphate + L-Glutamate (R03243, EC 2.6.1.9). Catalysed by histidinol-phosphate aminotransferase: hisC (CJ187_007010).
  L-Histidinol phosphate <=> L-Histidinol. L-Histidinol phosphate + H2O <=> L-Histidinol + Orthophosphate (R03013, EC 3.1.3.15). Catalysed by histidinol-phosphatase: hisN (CJ187_001595).
  2-Phosphoglycolate <=> Glycolate. 2-Phosphoglycolate + H2O <=> Glycolate + Orthophosphate (R01334, EC 3.1.3.18). Catalysed by phosphoglycolate phosphatase: CJ187_002740.
  Glyoxylate + L-Glutamate <=> 2-Oxoglutarate + Glycine. Glycine + 2-Oxoglutarate <=> Glyoxylate + L-Glutamate (R00372, EC 2.6.1.-). Catalysed by 2-aminoadipate transaminase: CJ187_007655.
  Glyoxylate <=> Glycine. L-Alanine + Glyoxylate <=> Pyruvate + Glycine (R00369, EC 2.6.1.-). Catalysed by 2-aminoadipate transaminase: CJ187_007655.
  Glycine <=> Ammonia. Glycine + Tetrahydrofolate + NAD+ <=> 5,10-Methylenetetrahydrofolate + Ammonia + CO2 + NADH + H+ (R01221, EC 1.4.1.27). Catalysed by dihydrolipoyl dehydrogenase: lpdA.
  3-Ketoglutaryl-[acp] methyl ester <=> 3-Hydroxyglutaryl-[acp] methyl ester. 3-Ketoglutaryl-[acp] methyl ester + NADPH + H+ <=> 3-Hydroxyglutaryl-[acp] methyl ester + NADP+ (R10116, EC 1.1.1.100). Catalysed by 3-oxoacyl-[acyl-carrier protein] reductase: CJ187_005790.
  3-Ketopimeloyl-[acp] methyl ester <=> 3-Hydroxypimeloyl-[acp] methyl ester. 3-Ketopimeloyl-[acp] methyl ester + NADPH + H+ <=> 3-Hydroxypimeloyl-[acp] methyl ester + NADP+ (R10120, EC 1.1.1.100). Catalysed by 3-oxoacyl-[acyl-carrier protein] reductase: CJ187_005790.
  6,7-Dimethyl-8-(D-ribityl)lumazine <=> Riboflavin. 2 6,7-Dimethyl-8-(D-ribityl)lumazine <=> Riboflavin + 5-Amino-6-(1-D-ribitylamino)uracil (R00066, EC 2.5.1.9). Catalysed by riboflavin synthase: CJ187_008795.
  Riboflavin <=> FMN. ATP + Riboflavin <=> ADP + FMN (R00549, EC 2.7.1.26). Catalysed by riboflavin kinase / FMN adenylyltransferase: CJ187_002405.
  FMN <=> FAD. ATP + FMN <=> Diphosphate + FAD (R00161, EC 2.7.7.2). Catalysed by riboflavin kinase / FMN adenylyltransferase: CJ187_002405.
  Thiamin monophosphate <=> Thiamin diphosphate. ATP + Thiamin monophosphate <=> ADP + Thiamin diphosphate (R00617, EC 2.7.4.16). Catalysed by thiamine-monophosphate kinase: thiL (CJ187_004035).
